Porphyrin and chlorophyll metabolism in an organism or community that the file does not name
Subsystem of bin28.fa_assembly.RAST.mdl (vicru93/Community-scale-metabolic-modelling-in-AD), a genome-scale metabolic model of an organism or community that the file does not name. It holds 22 reactions and 10 genes.
The model file names no subsystems; reactions are grouped by the subsystem or pathway that their identifiers have in BiGG, VMH, KEGG or MetaCyc, so a group may be only a fragment of its pathway.

reaction | equation | compartment | EC | gene rule | PMID
ATP:cob(I)yrinic acid-a,c-diamide Cobeta-adenosyltransferase | ATP + H+ + Cob(I)yrinate diamide => Triphosphate + Adenosyl cobyrinate diamide | cytosol | 2.5.1.17 | bin28.fa_assembly.RAST.CDS.1679 and bin28.fa_assembly.RAST.CDS.1679_mRNA | -
[c0] | 2 ATP + Reduced-Flavoproteins + 2 Cbi(II) <=> 3 H+ + 2 Triphosphate + 2 Adenosyl cobinamide + Oxidized-Flavoproteins | cytosol | 2.5.1.17 | bin28.fa_assembly.RAST.CDS.1679 and bin28.fa_assembly.RAST.CDS.1679_mRNA | -
ATP:cob(I)alamin Co-beta-adenosyltransferase | ATP + Cbl <=> Calomide + Triphosphate | cytosol | 2.5.1.17 | bin28.fa_assembly.RAST.CDS.1679 and bin28.fa_assembly.RAST.CDS.1679_mRNA | -
Adenosyl cobinamide kinase | ATP + Adenosyl cobinamide => Adenosyl cobinamide phosphate + ADP + H+ | cytosol | 2.7.1.156 | - | -
Adenosyl cobinamide phosphate guanyltransferase | GTP + Adenosyl cobinamide phosphate => Adenosylcobinamide-GDP + PPi + H+ | cytosol | 2.7.7.62 | - | -
Adenosylcobalamin 5'-phosphate synthase | alpha-Ribazole + Adenosylcobinamide-GDP => H+ + GMP + Calomide | cytosol | 2.7.8.26 | - | -
L-threonine-O-3-phosphate carboxy-lyase | H+ + L-Threonine phosphate => CO2 + (R)-1-Aminopropan-2-yl phosphate | cytosol | 4.1.1.81 | bin28.fa_assembly.RAST.CDS.700 and bin28.fa_assembly.RAST.CDS.700_mRNA | -
ATP:cobinamide Cobeta-adenosyltransferase | ATP + H+ + Cobinamide => Triphosphate + Adenosyl cobinamide | cytosol | 2.5.1.17 | bin28.fa_assembly.RAST.CDS.1679 and bin28.fa_assembly.RAST.CDS.1679_mRNA | -
Fe(II):oxygen oxidoreductase | O2 + 4 H+ + 4 Fe2+ => 2 H2O + 4 fe3 | cytosol | 1.16.3.1 | bin28.fa_assembly.RAST.CDS.2059 and bin28.fa_assembly.RAST.CDS.2059_mRNA | -
hydrogenobyrinic-acid-a,c-diamide:cobalt cobalt-ligase (ADP-forming) | H2O + ATP + Co2+ + Hydrogenobyrinate diamide <=> ADP + Phosphate + 5 H+ + Cob(II)yrinate diamide | cytosol | 6.6.1.2 | bin28.fa_assembly.RAST.CDS.133_mRNA and bin28.fa_assembly.RAST.CDS.133 | -
Bilirubin beta-diglucuronide glucuronosohydrolase | 2 H2O + Bilirubin-bisglucuronoside + 3 AH2 <=> 2 Glucuronate + D-Urobilinogen + 3 A | cytosol | 3.2.1.31, 1.-.-.- | bin28.fa_assembly.RAST.CDS.1896 and bin28.fa_assembly.RAST.CDS.1896_mRNA | -
5-aminolevulinate hydro-lyase (adding 5-aminolevulinate and cyclizing; porphobilinogen-forming) | 2 5-Aminolevulinate => 2 H2O + H+ + Porphobilinogen | cytosol | 4.2.1.24 | - | -
porphobilinogen:(4-[2-carboxyethyl]-3-[carboxymethyl]pyrrol-2-yl)methyltransferase (hydrolysing) | 4 Porphobilinogen + H2O => Hydroxymethylbilane + 4 NH3 | cytosol | 2.5.1.61, 4.3.1.8 | - | -
Hydroxymethylbilane hydro-lyase(cyclizing) | Hydroxymethylbilane => UroporphyrinogenIII + H2O | cytosol | 4.2.1.75 | - | -
S-Adenosyl-L-methionine:uroporphyrin-III C-methyltransferase | 2 S-Adenosyl-L-methionine + UroporphyrinogenIII => 2 S-Adenosyl-homocysteine + H+ + Precorrin 2 | cytosol | 2.1.1.107 | - | -
S-Adenosyl-L-methionine:uroporphyrin-III C-methyltransferase | Precorrin 2 + NAD => Sirohydrochlorin + NADH + 2 H+ | cytosol | 1.3.1.76 | - | -
S-Adenosyl-L-methionine:uroporphyrin-III C-methyltransferase | Sirohydrochlorin + Fe2+ => 2 H+ + Siroheme | cytosol | 4.99.1.4 | - | -
Uroporphyrinogen-III carboxy-lyase | 4 H+ + UroporphyrinogenIII => 4 CO2 + CoproporphyrinogenIII | cytosol | 4.1.1.37 | - | -
coproporphyrinogen-III:S-adenosyl-L-methionine oxidoreductase(decarboxylating) | CoproporphyrinogenIII + 2 S-Adenosyl-L-methionine => 2 CO2 + 2 L-Methionine + ProtoporphyrinogenIX + 2 5'-Deoxyadenosine | cytosol | 1.3.98.3, 1.3.99.22 | - | -
Nicotinate-nucleotide:dimethylbenzimidazole phospho-D-ribosyltransferase | Nicotinate ribonucleotide + Dimethylbenzimidazole => H+ + Niacin + alpha-Ribazole 5'-phosphate | cytosol | 2.4.2.21 | - | -
alpha-ribazole 5-phosphate phosphatase | alpha-Ribazole 5'-phosphate + H2O => alpha-Ribazole + Phosphate | cytosol | 3.1.3.73 | - | -
protoheme ferro-lyase (protoporphyrin-forming) | Protoporphyrin + Fe2+ => Heme + 2 H+ | cytosol | 4.99.1.1 | - | -

Genes: bin28.fa_assembly.RAST.CDS.1679, bin28.fa_assembly.RAST.CDS.1679_mRNA, bin28.fa_assembly.RAST.CDS.700, bin28.fa_assembly.RAST.CDS.700_mRNA, bin28.fa_assembly.RAST.CDS.2059, bin28.fa_assembly.RAST.CDS.2059_mRNA, bin28.fa_assembly.RAST.CDS.133_mRNA, bin28.fa_assembly.RAST.CDS.133, bin28.fa_assembly.RAST.CDS.1896, bin28.fa_assembly.RAST.CDS.1896_mRNA